One subsystem of SRR9220757.asm1 (Gibbons-Lab/2021_microbiome_course_data), a genome-scale metabolic model of an organism or community that the file does not name: 5 reactions and 3 genes.
The model file names no subsystems; reactions are grouped by the subsystem or pathway that their identifiers have in BiGG, VMH, KEGG or MetaCyc, so a group may be only a fragment of its pathway.

1. Fatty acid  CoA ligase  hexadecanoate, EC 6.2.1.3
   ATP + CoA + Hexadecanoate (n-C16:0) => AMP + Palmitoyl-CoA (n-C16:0CoA) + Diphosphate  (cytosol)
   Genes: k141_18_186 or k141_18_187 or k141_34_9

2. Fatty acid  CoA ligase  hexadecenoate
   ATP + CoA + Hexadecenoate (n-C16:1) => AMP + Hexadecenoyl-CoA (n-C16:1CoA) + Diphosphate  (cytosol)
   Genes: k141_18_186 or k141_18_187 or k141_34_9

3. Fatty acid  CoA ligase  octadecanoate, EC 6.2.1.3
   ATP + CoA + Octadecanoate (n-C18:0) => AMP + Diphosphate + Stearoyl-CoA (n-C18:0CoA)  (cytosol)
   Genes: k141_18_186

4. Fatty acid  CoA ligase  octadecenoate
   ATP + CoA + Octadecenoate (n-C18:1) => AMP + Octadecenoyl-CoA (n-C18:1CoA) + Diphosphate  (cytosol)
   Genes: k141_18_186 or k141_18_187 or k141_34_9

5. Fatty-acid--CoA ligase (octanoate), EC 6.2.1.3
   ATP + CoA + Octanoate (n-C8:0) => AMP + Octanoyl-CoA (n-C8:0CoA) + Diphosphate  (cytosol)

Genes: k141_18_186, k141_18_187, k141_34_9

Subsystem: Fatty acid activation